One subsystem of AGORA2 Escherichia coli P0304777 13, a genome-scale metabolic model of Escherichia coli P0304777 13, version 2.01: 29 reactions and 29 genes.

reaction | equation | compartment | EC | gene rule | PMID
acyl-CoA dehydrogenase (Isobutiryl-CoA) | 2 isobutyryl-CoA(4-) + O2 => 2 2-Methylprop-2-enoyl-CoA + 2 H2O | cytosol | 1.3.8.1 | ECP030477713_RS01340 | -
dihydroxy-acid dehydratase (2,3-dihydroxy-3-methylbutanoate) | (R)-2,3-Dihydroxy-3-methylbutanoate => 3-methyl-2-oxobutanoate + H2O | cytosol | 4.2.1.9 | 1116174.3.4036.peg | -
3-methyl-2-oxobutanoate synthase | 3-Carboxy-3-hydroxy-4-methylpentanoate + CoA + H+ <=> 3-methyl-2-oxobutanoate + Acetyl-CoA + H2O | cytosol | 2.3.3.13, 4.1.3.12 | 1116174.3.69.peg | -
Valine Transaminase | 2-Oxoglutarate + L-valine <=> 3-methyl-2-oxobutanoate + L-glutamate | cytosol | 2.6.1.42, 2.6.1.6 | 1116174.3.4035_18.peg | -
Valine-pyruvate aminotransferase, reversible | Pyruvate + L-valine <=> 3-methyl-2-oxobutanoate + L-alanine | cytosol | 2.6.1.66 | 1116174.3.3777.peg | -
Isoleucine Transaminase | 2-Oxoglutarate + L-isoleucine <=> 3-methyl-2-oxopentanoate + L-glutamate | cytosol | 2.6.1.42 | 1116174.3.4035_18.peg | -
2-oxoisovalerate dehydrogenase (acylating; 3-methyl-2-oxopentanoate) | 3-methyl-2-oxopentanoate + CoA + NAD+ => 2-methylbutanoyl-CoA(4-) + CO2 + NADH | cytosol | 1.2.1.25 | - | -
(S)-2-methylbutanoyl-CoA:oxygen 2,3-oxidoreductase | 2 2-methylbutanoyl-CoA(4-) + O2 => 2 2-methylcrotonoyl-CoA(4-) + 2 H2O | cytosol | 1.3.8.1 | ECP030477713_RS01340 | -
Leucine Transaminase | 2-Oxoglutarate + L-leucine <=> 4-methyl-2-oxopentanoate + L-glutamate | cytosol | 2.6.1.42, 2.6.1.6, 2.6.1.67 | 1116174.3.4035_18.peg | -
2-oxoisovalerate dehydrogenase (acylating; 4-methyl-2-oxopentaoate) | 4-methyl-2-oxopentanoate + CoA + NAD+ <=> CO2 + Isovaleryl-CoA + NADH | cytosol | 1.2.1.25 | - | -
3 hydroxyisobutyrate dehydrogenase | 3-hydroxy-2-methylpropanoate + NAD+ => 2-methyl-3-oxopropanoate + H+ + NADH | cytosol | 1.1.1.31 | ECP030477713_RS12755 or ECP030477713_RS20780 | -
(2R,3S)-3-methylmalate:NAD+ oxidoreductase | D-erythro-3-Methylmalate + NAD+ => 2-Oxobutanoate + CO2 + NADH | cytosol | - | 1116174.3.68.peg | -
(S)-2-Aceto-2-hydroxybutanoate pyruvate-lyase (carboxylating) | 2-Oxobutanoate + Hydroxy ethyl Thiamin diphosphate <=> (S)-2-Aceto-2-hydroxybutanoate + Thiamine diphosphate | cytosol | 2.2.1.6 | 1116174.3.3940_7.peg or 1116174.3.3941_6.peg or 1116174.3.4033_6.peg or 1116174.3.4034_7.peg or 1116174.3.74_6.peg or 1116174.3.75_7.peg | -
(S)-2-Aceto-2-hydroxybutanoate isomerase | (S)-2-Aceto-2-hydroxybutanoate <=> (R)-3-Hydroxy-3-methyl-2-oxopentanoate | cytosol | 1.1.1.86, 5.4.99.3 | ECP030477713_RS20425 | -
(R)-2,3-Dihydroxy-3-methylpentanoate:NADP+ oxidoreductase | (R)-2,3-Dihydroxy-3-methylpentanoate + NADP+ <=> (R)-3-Hydroxy-3-methyl-2-oxopentanoate + H+ + NADPH | cytosol | 1.1.1.86 | ECP030477713_RS20425 | -
ketol-acid reductoisomerase (2-Acetolactate) | (S)-2-Aceto-2-hydroxybutanoate + H+ + NADPH <=> (R)-2,3-Dihydroxy-3-methylpentanoate + NADP+ | cytosol | 1.1.1.86 | 1116174.3.4039.peg | -
Dihydroxy-acid dehydratase (2,3-dihydroxy-3-methylpentanoate) | (R)-2,3-Dihydroxy-3-methylpentanoate => 3-methyl-2-oxopentanoate + H2O | cytosol | 4.2.1.9 | 1116174.3.4036.peg | -
pyruvatethiamin diphosphate acetaldehydetransferase | H+ + Pyruvate + Thiamine diphosphate => CO2 + Hydroxy ethyl Thiamin diphosphate | cytosol | 2.2.1.6 | ((ECP030477713_RS19875 or ECP030477713_RS20400 or ECP030477713_RS00370) and (ECP030477713_RS00365 or ECP030477713_RS20395 or ECP030477713_RS19880)) or ECP030477713_RS00585 | -
2-Acetolactate pyruvate-lyase (carboxylating) | (S)-2-Acetolactate + Thiamine diphosphate <=> Hydroxy ethyl Thiamin diphosphate + Pyruvate | cytosol | 2.2.1.6 | 1116174.3.3940_7.peg or 1116174.3.3941_6.peg or 1116174.3.4033_6.peg or 1116174.3.4034_7.peg or 1116174.3.74_6.peg or 1116174.3.75_7.peg | -
Lipoamide synthase | S-Acetyldihydrolipoamide + Thiamine diphosphate => Hydroxy ethyl Thiamin diphosphate + lipoamide | cytosol | 1.2.4.1 | ECP030477713_RS00585 | -
3-isopropylmalate dehydrogenase (EC 1.1.1.85) | 3-Carboxy-2-hydroxy-4-methylpentanoate + NAD+ <=> 3-Carboxy-4-methyl-2-oxopentanoate + H+ + NADH | cytosol | 1.1.1.85 | 1116174.3.68.peg | -
2-Oxo-4-methyl-3-carboxypentanoate decarboxylation | 3-Carboxy-4-methyl-2-oxopentanoate + H+ => 4-methyl-2-oxopentanoate + CO2 | cytosol | 1.1.1.85 | - | -
3-isopropylmalate dehydratase | 3-Carboxy-2-hydroxy-4-methylpentanoate <=> 2-Isopropylmaleate + H2O | cytosol | 4.2.1.33 | 1116174.3.66_16.peg or 1116174.3.67_15.peg | -
2-isopropylmalate hydratase | 2-Isopropylmaleate + H2O <=> 3-Carboxy-3-hydroxy-4-methylpentanoate | cytosol | 4.2.1.33 | 1116174.3.66_16.peg or 1116174.3.67_15.peg | -
ketol-acid reductoisomerase (2,3-dihydroxy-3-methylbutanoate) | (R)-2,3-Dihydroxy-3-methylbutanoate + NADP+ <=> (S)-2-Acetolactate + H+ + NADPH | cytosol | 1.1.1.86 | 1116174.3.4039.peg | -
(S)-2-Acetolactate isomerase | (S)-2-Acetolactate <=> 2-Oxo-3-hydroxyisovalerate | cytosol | 5.4.99.3, 1.1.1.86 | 1116174.3.4039.peg | -
ketol-acid reductoisomerase (2,3-dihydroxy-3-methylbutanoate) | (R)-2,3-Dihydroxy-3-methylbutanoate + NADP+ <=> 2-Oxo-3-hydroxyisovalerate + H+ + NADPH | cytosol | 1.1.1.86 | 1116174.3.4039.peg | -
2-Methylacetyl-CoA thiolase | 2-methylacetoacetyl-CoA(4-) + CoA => Acetyl-CoA + Propanoyl-CoA | cytosol | 2.3.1.16 | ECP030477713_RS12190 or ECP030477713_RS12760 or ECP030477713_RS20775 | -
Methylmalonyl Coenzyme A Decarboxylase | H+ + (S)-methylmalonyl-CoA(5-) => CO2 + Propanoyl-CoA | cytosol | 4.1.1.9 | ECP030477713_RS15970 | -

Genes: ECP030477713_RS20425, 1116174.3.69.peg, 1116174.3.3940_7.peg, 1116174.3.3941_6.peg, 1116174.3.4033_6.peg, 1116174.3.4034_7.peg, 1116174.3.74_6.peg, 1116174.3.75_7.peg, ECP030477713_RS19875, ECP030477713_RS20400, ECP030477713_RS00370, ECP030477713_RS00365, ECP030477713_RS20395, ECP030477713_RS19880, ECP030477713_RS00585, ECP030477713_RS01340, 1116174.3.4039.peg, 1116174.3.4036.peg, ECP030477713_RS12755, ECP030477713_RS20780, 1116174.3.4035_18.peg, 1116174.3.68.peg, 1116174.3.66_16.peg, 1116174.3.67_15.peg, ECP030477713_RS12190, ECP030477713_RS12760, ECP030477713_RS20775, ECP030477713_RS15970, 1116174.3.3777.peg

Subsystem: Valine, leucine, and isoleucine metabolism